One subsystem of model_Enovogranatense_root (Grupo-de-Diseno-de-Productos-y-Procesos/GEMs-E.-novogranatense), a genome-scale metabolic model of an organism or community that the file does not name: 3 reactions and 1 gene.
The model file names no subsystems; reactions are grouped by the subsystem or pathway that their identifiers have in BiGG, VMH, KEGG or MetaCyc, so a group may be only a fragment of its pathway.

- NADPH + H+ + GG-chl a <=> NADP + dihydroGG-chl a in the d0. RXN-7664 (EC 1.3.1.-), encoded by KAJ8764245.1.
- NADPH + H+ + dihydroGG-chl a <=> NADP + tetrahydroGG-chl a in the d0. RXN-7665 (EC 1.3.1.-), encoded by KAJ8764245.1.
- NADPH + H+ + tetrahydroGG-chl a <=> NADP + Chlorophyll a in the d0. RXN-7666 (EC 1.3.1.-), encoded by KAJ8764245.1.

Subsystem: chlorophyll a biosynthesis II